One subsystem of GCF_964252455.1 (pascalaldo/bigg_models_data), a genome-scale metabolic model of an organism or community that the file does not name: 19 reactions and 7 genes.
The model file names no subsystems; reactions are grouped by the subsystem or pathway that their identifiers have in BiGG, VMH, KEGG or MetaCyc, so a group may be only a fragment of its pathway.

1. DATP:uridine 5'-phosphotransferase, EC 2.7.1.48
   DATP + Uridine -> DADP + H+ + UMP  (cytosol)
   Genes: CLOINNGCF_964252455_02745

2. DCMP deaminase, EC 3.5.4.12
   DCMP + H2O + H+ -> DUMP + Ammonium  (cytosol)
   Genes: CLOINNGCF_964252455_00215 or CLOINNGCF_964252455_09970

3. DGTP:uridine 5'-phosphotransferase, EC 2.7.1.48
   DGTP + Uridine -> DGDP + H+ + UMP  (cytosol)
   Genes: CLOINNGCF_964252455_02745

4. DTTP:uridine 5'-phosphotransferase, EC 2.7.1.48
   DTTP + Uridine -> DTDP + H+ + UMP  (cytosol)
   Genes: CLOINNGCF_964252455_02745

5. Pyrimidine-nucleoside phosphorylase (cytosine), EC 2.4.2.2
   Cytosine + Alpha-D-Ribose 1-phosphate <-> Cytidine + Phosphate  (cytosol)
   Genes: CLOINNGCF_964252455_01215

6. DATP:cytidine 5'-phosphotransferase, EC 2.7.1.48
   Cytidine + DATP -> CMP + DADP + H+  (cytosol)
   Genes: CLOINNGCF_964252455_02745

7. DCTP:cytidine 5'-phosphotransferase, EC 2.7.1.48
   Cytidine + DCTP -> CMP + DCDP + H+  (cytosol)
   Genes: CLOINNGCF_964252455_02745

8. DGTP:cytidine 5'-phosphotransferase, EC 2.7.1.48
   Cytidine + DGTP -> CMP + DGDP + H+  (cytosol)
   Genes: CLOINNGCF_964252455_02745

9. DTTP:cytidine 5'-phosphotransferase, EC 2.7.1.48
   Cytidine + DTTP -> CMP + DTDP + H+  (cytosol)
   Genes: CLOINNGCF_964252455_02745

10. DUTP:cytidine 5'-phosphotransferase, EC 2.7.1.48
   Cytidine + DUTP <-> CMP + DUDP + H+  (cytosol)
   Genes: CLOINNGCF_964252455_02745

11. ITP:cytidine 5'-phosphotransferase, EC 2.7.1.48
   Cytidine + ITP -> CMP + H+ + IDP  (cytosol)
   Genes: CLOINNGCF_964252455_02745 or CLOINNGCF_964252455_11875

12. Pyruvate kinase(5), EC 2.7.1.40
   H+ + IDP + Phosphoenolpyruvate -> ITP + Pyruvate  (cytosol)
   Genes: CLOINNGCF_964252455_06735

13. Uridine kinase (ITP:Uridine), EC 2.7.1.48
   ITP + Uridine -> H+ + IDP + UMP  (cytosol)
   Genes: CLOINNGCF_964252455_02745 or CLOINNGCF_964252455_11875

14. UTP:cytidine 5'-phosphotransferase, EC 2.7.1.48
   Cytidine + UTP -> CMP + H+ + UDP  (cytosol)
   Genes: CLOINNGCF_964252455_02745

15. RNTR3_2
   CTP + Reduced FMN -> DCTP + FMN C17H19N4O9P + H2O  (cytosol)
   Genes: CLOINNGCF_964252455_03415

16. DCTP:uridine 5'-phosphotransferase, EC 2.7.1.48
   DCTP + Uridine -> DCDP + H+ + UMP  (cytosol)
   Genes: CLOINNGCF_964252455_02745

17. RNTR4_2
   Reduced FMN + UTP -> DUTP + FMN C17H19N4O9P + H2O  (cytosol)
   Genes: CLOINNGCF_964252455_03415

18. DUTP:uridine 5'-phosphotransferase, EC 2.7.1.48
   DUTP + Uridine -> DUDP + H+ + UMP  (cytosol)
   Genes: CLOINNGCF_964252455_02745

19. UTP:uridine 5'-phosphotransferase, EC 2.7.1.48
   Uridine + UTP -> H+ + UDP + UMP  (cytosol)
   Genes: CLOINNGCF_964252455_02745

Subsystem: Pyrimidine metabolism